One subsystem of AGORA 1.03 Clostridium glycolicum ATCC 14880 = DSM 1288, a genome-scale metabolic model of Clostridium glycolicum ATCC 14880 = DSM 1288: 4 reactions and 5 genes.

1. Aminobutyraldehyde Dehydrogenase, EC 1.2.1.-, 1.2.1.19, 1.2.1.3
   4-Aminobutanal + H2O + NAD+ → 4-Aminobutanoate + 2 H+ + NADH  (cytosol)
   Genes: g.207085.CDS.11 or g.207085.CDS.3135

2. 4-Aminobutyraldehyde:nad[c]+ oxidoreductase
   4-Aminobutanal + H2O + NADP+ ⇌ 4-Aminobutanoate + 2 H+ + NADPH  (cytosol)
   Genes: g.207085.CDS.11

3. Aspartate 1-Decarboxylase, EC 4.1.1.11, 4.1.1.15
   L-aspartate(1-) + H+ → beta-alanine + CO2  (cytosol)
   Genes: g.207085.CDS.3142 or (g.207085.CDS.2433 or g.207085.CDS.3656)

4. Beta-Aminopropion Aldehyde:NAD+ Oxidoreductase
   beta-Aminopropion aldehyde + H2O + NAD+ → beta-alanine + 2 H+ + NADH  (cytosol)
   Genes: g.207085.CDS.11

Genes: g.207085.CDS.11, g.207085.CDS.3135, g.207085.CDS.3142, g.207085.CDS.2433, g.207085.CDS.3656

Subsystem: beta-Alanine metabolism